# Bacterial chemotaxis - Selenomonas sp. oral taxon 478
KEGG pathway sele02030
Organism: Selenomonas sp. oral taxon 478 (Prokaryotes > Bacteria > other Bacillota > Selenomonas)
Genes are placed on KEGG's reference pathway by orthology. The organism may not use every step.
Class: Cellular Processes > Cell motility

Chemotaxis is the process by which cells sense chemical gradients in their environment and then move towards more favorable conditions. In chemotaxis, events at the receptors control autophosphorylation of the CheA histidine kinase, and the phosphohistidine is the substrate for the response regulator CheY, which catalyzes the transfer of the phosphoryl group to a conserved aspartate. The resulting CheY-P can interact with the switch mechanism in the motor. This interaction causes a change in behavior, such as in direction or speed of rotation of flagella.

Interactions and regulation (reference wiring, genes placed by orthology)
- Key: -> activation, -| inhibition, => induced expression, =| repressed expression, --- binding, -+- dissociation, ..> indirect effect, -/- lost interaction, ... state change.
- ADJ74_01940 [cheA] -> ADJ74_01995 [cheY]; ADJ74_00170 [cheV] (phosphorylation)
- ADJ74_01995 [cheY] ..> the complex of ADJ74_02000 [fliN] + ADJ74_02005 [fliM] + ADJ74_01820 [fliG]
- ADJ74_01995 [cheY] -+- ADJ74_01930 [cheC]
- ADJ74_01930 [cheC] --- ADJ74_01925 [cheD]
- ADJ74_01925 [cheD] -> ADJ74_00800 [mcp] group (ADJ74_00800 [mcp], ADJ74_00880 [mcp], ADJ74_01155 [mcp], ADJ74_01730 [mcp], ADJ74_02790 [mcp], ADJ74_03635 [mcp], ADJ74_03640 [mcp], ADJ74_03870 [mcp], ADJ74_06315 [mcp], ADJ74_08160 [mcp], ADJ74_08585 [mcp])
- ADJ74_00800 [mcp] group -> the complex of ADJ74_01935 [cheW] + ADJ74_01940 [cheA]
- the complex of ADJ74_02000 [fliN] + ADJ74_02005 [fliM] + ADJ74_01820 [fliG] ..> the complex of ADJ74_02095 [motA] + ADJ74_02090 [motB]
- ADJ74_10435 [cheR] -> ADJ74_00800 [mcp] group (methylation, inhibition)
- ADJ74_07805 [cheX] -| ADJ74_01995 [cheY] (dephosphorylation)
- ADJ74_02000 [fliN] -| ADJ74_01995 [cheY] (dephosphorylation)

Genes
- ADJ74_00800: chemotaxis protein [K03406]
- ADJ74_00880: hypothetical protein [K03406]
- ADJ74_01155: chemotaxis protein [K03406]
- ADJ74_01730: chemotaxis protein [K03406]
- ADJ74_02790: chemotaxis protein [K03406]
- ADJ74_03635: histidine kinase [K03406]
- ADJ74_03640: histidine kinase [K03406]
- ADJ74_03870: chemotaxis protein [K03406]
- ADJ74_06315: chemotaxis protein [K03406]
- ADJ74_08160: chemotaxis protein [K03406]
- ADJ74_08585: chemotaxis protein [K03406]
- ADJ74_01940: chemotaxis protein CheA [K03407; EC 2.7.13.3]
- ADJ74_01935: chemotaxis protein CheW [K03408]
- ADJ74_01995: chemotaxis protein CheY [K03413]
- ADJ74_01930: chemotaxis protein CheY [K03410]
- ADJ74_07805: chemotaxis protein CheX [K03409]
- ADJ74_00170: chemotaxis protein CheV [K03415]
- ADJ74_01925: chemotaxis protein CheD [K03411; EC 3.5.1.44]
- ADJ74_10435: chemotaxis protein CheR [K00575; EC 2.1.1.80]
- ADJ74_01820: flagellar motor switch protein FliG [K02410]
- ADJ74_02005: flagellar motor switch protein FliM [K02416]
- ADJ74_02000: flagellar motor switch protein FliN [K02417]
- ADJ74_02095: flagellar motor protein MotA [K02556]
- ADJ74_02090: flagellar motor protein MotB [K02557]
